Transport in an organism or community that the file does not name
Subsystem of AAA278O22_SEED_model (celawson87/reverseEcology), a genome-scale metabolic model of an organism or community that the file does not name. It holds 60 reactions and 51 genes.
The model file names no subsystems; reactions are grouped by the subsystem or pathway that their identifiers have in BiGG, VMH, KEGG or MetaCyc, so a group may be only a fragment of its pathway.

- ATP [cytosol_0] + H2O [cytosol_0] + met-L-ala-L [extracellular_0] → H+ [cytosol_0] + Phosphate [cytosol_0] + ADP [cytosol_0] + met-L-ala-L [cytosol_0]. Dipeptide transport via ABC system (met-ala) (EC 3.A.1.5.-), encoded by kb|g.261686.CDS.23 or kb|g.261686.CDS.20.
- ATP [cytosol_0] + H2O [cytosol_0] + L-Valine [extracellular_0] → H+ [cytosol_0] + Phosphate [cytosol_0] + ADP [cytosol_0] + L-Valine [cytosol_0]. L-Valine-ABC transport (EC 3.6.3.22), encoded by (kb|g.261686.CDS.1159 or kb|g.261686.CDS.706) or kb|g.261686.CDS.705 or kb|g.261686.CDS.707.
- ATP [cytosol_0] + H2O [cytosol_0] + Ala-Leu [extracellular_0] → H+ [cytosol_0] + Phosphate [cytosol_0] + ADP [cytosol_0] + Ala-Leu [cytosol_0]. Dipeptide transport via ABC system (ala-leu) (EC 3.6.3.23, 3.A.1.5.-), encoded by kb|g.261686.CDS.23 or kb|g.261686.CDS.20.
- ATP [cytosol_0] + H2O [cytosol_0] + Thyminose [extracellular_0] → H+ [cytosol_0] + Phosphate [cytosol_0] + Thyminose [cytosol_0] + ADP [cytosol_0]. Deoxyribose transport via ABC system (EC 3.6.3.17), encoded by unknown gene and kb|g.261686.CDS.782 and (kb|g.261686.CDS.218 or kb|g.261686.CDS.783) and unknown gene.
- ATP [cytosol_0] + Gly-Cys [extracellular_0] + H2O [cytosol_0] → Gly-Cys [cytosol_0] + Phosphate [cytosol_0] + ADP [cytosol_0]. Gly-Cys ABC transporters (EC 3.A.1.5.-), encoded by kb|g.261686.CDS.23 or kb|g.261686.CDS.20.
- 2 H+ [extracellular_0] + NADP [cytosol_0] + NADH [cytosol_0] ⇌ 2 H+ [cytosol_0] + NAD [cytosol_0] + NADPH [cytosol_0]. NAD(P) transhydrogenase (EC 1.6.1.1), encoded by kb|g.261686.CDS.152 and (kb|g.261686.CDS.154 or kb|g.261686.CDS.153).
- ATP [cytosol_0] + H2O [cytosol_0] + Phosphate [extracellular_0] ⇌ H+ [cytosol_0] + 2 Phosphate [cytosol_0] + ADP [cytosol_0]. Orthophosphate-ABC transport (EC 3.6.3.27, 3.A.1.7.-, 7.3.2.1), encoded by kb|g.261686.CDS.429 and kb|g.261686.CDS.431 and kb|g.261686.CDS.430 and kb|g.261686.CDS.428.
- 2 H+ [cytosol_0] + 0.5 O2 [cytosol_0] + Menaquinol 8 [cytosol_0] → 2 H+ [extracellular_0] + H2O [cytosol_0] + Menaquinone 8 [cytosol_0]. cytochrome oxidase bd (menaquinol-8: 2 protons), encoded by kb|g.261686.CDS.936 or kb|g.261686.CDS.937.
- ATP [cytosol_0] + H2O [cytosol_0] + Gly-Tyr [extracellular_0] → Phosphate [cytosol_0] + ADP [cytosol_0] + Gly-Tyr [cytosol_0]. Gly-Try ABC transporters (EC 3.A.1.5.-), encoded by kb|g.261686.CDS.23 or kb|g.261686.CDS.20.
- 4.5 H+ [cytosol_0] + Ubiquinone-8 [cytosol_0] + NADH [cytosol_0] ⇌ 3.5 H+ [extracellular_0] + Ubiquinol-8 [cytosol_0] + NAD [cytosol_0]. NADH dehydrogenase (ubiquinone-8 & 3.5 protons) (EC 1.6.5.3), encoded by kb|g.261686.CDS.790 and kb|g.261686.CDS.789 and kb|g.261686.CDS.791 and kb|g.261686.CDS.787 and kb|g.261686.CDS.796 and kb|g.261686.CDS.793 and kb|g.261686.CDS.799 and kb|g.261686.CDS.792 and kb|g.261686.CDS.788 and kb|g.261686.CDS.795 and kb|g.261686.CDS.794 and kb|g.261686.CDS.798 and kb|g.261686.CDS.800 and kb|g.261686.CDS.797.
- ATP [cytosol_0] + H2O [cytosol_0] + Spermidine [extracellular_0] → H+ [cytosol_0] + Phosphate [cytosol_0] + Spermidine [cytosol_0] + ADP [cytosol_0]. Spermidine-ABC transport (EC 3.6.3.31), encoded by unknown gene and kb|g.261686.CDS.372 and kb|g.261686.CDS.371 and unknown genes and kb|g.261686.CDS.370.
- ATP [cytosol_0] + H2O [cytosol_0] + Cys-Gly [extracellular_0] → H+ [cytosol_0] + Phosphate [cytosol_0] + ADP [cytosol_0] + Cys-Gly [cytosol_0]. Dipeptide transport via ABC system (cgly) (EC 3.6.3.23, 3.A.1.5.-), encoded by kb|g.261686.CDS.23 or kb|g.261686.CDS.20.
- ATP [cytosol_0] + H2O [cytosol_0] + ala-L-glu-L [extracellular_0] → H+ [cytosol_0] + Phosphate [cytosol_0] + ADP [cytosol_0] + ala-L-glu-L [cytosol_0]. Dipeptide transport via ABC system (ala-glu) (EC 3.A.1.5.-), encoded by kb|g.261686.CDS.23 or kb|g.261686.CDS.20.
- gly-asp-L [extracellular_0] + ATP [cytosol_0] + H2O [cytosol_0] → H+ [cytosol_0] + gly-asp-L [cytosol_0] + Phosphate [cytosol_0] + ADP [cytosol_0]. Dipeptide transport via ABC system (gly-asp) (EC 3.6.3.23), encoded by kb|g.261686.CDS.23 or kb|g.261686.CDS.20.
- 2.5 H+ [cytosol_0] + Ubiquinol-8 [cytosol_0] + 0.5 O2 [cytosol_0] → 2.5 H+ [extracellular_0] + H2O [cytosol_0] + Ubiquinone-8 [cytosol_0]. cytochrome oxidase bo3 (ubiquinol-8: 2.5 protons), encoded by unknown genes and kb|g.261686.CDS.937 and kb|g.261686.CDS.936 and unknown gene.
- 6 H+ [cytosol_0] + 2 Cytochrome c2+ [cytosol_0] + 0.5 O2 [cytosol_0] ⇌ 4 H+ [extracellular_0] + H2O [cytosol_0] + 2 Cytochrome c3+ [cytosol_0]. cytochrome-c oxidase (H+/e- = 2) (EC 1.9.3.1), encoded by unknown gene and kb|g.261686.CDS.939 and (kb|g.261686.CDS.932 or kb|g.261686.CDS.306) and (kb|g.261686.CDS.305 or kb|g.261686.CDS.931).
- ATP [cytosol_0] + H2O [cytosol_0] + Ala-His [extracellular_0] → H+ [cytosol_0] + Phosphate [cytosol_0] + Ala-His [cytosol_0] + ADP [cytosol_0]. Dipeptide transport via ABC system (ala-his) (EC 3.6.3.23, 3.A.1.5.-), encoded by kb|g.261686.CDS.23 or kb|g.261686.CDS.20.
- ATP [cytosol_0] + Gly-Leu [extracellular_0] + H2O [cytosol_0] → Gly-Leu [cytosol_0] + Phosphate [cytosol_0] + ADP [cytosol_0]. Gly-Leu ABC transporters (EC 3.A.1.5.-), encoded by kb|g.261686.CDS.23 or kb|g.261686.CDS.20.
- ATP [cytosol_0] + H2O [cytosol_0] + ala-L-asp-L [extracellular_0] → H+ [cytosol_0] + Phosphate [cytosol_0] + ADP [cytosol_0] + ala-L-asp-L [cytosol_0]. Dipeptide transport via ABC system (ala-asp) (EC 3.6.3.23, 3.A.1.5.-), encoded by kb|g.261686.CDS.23 or kb|g.261686.CDS.20.
- ATP [cytosol_0] + H2O [cytosol_0] + L-Proline [extracellular_0] → H+ [cytosol_0] + Phosphate [cytosol_0] + L-Proline [cytosol_0] + ADP [cytosol_0]. L-Proline-ABC transport (EC 3.6.3.22), encoded by kb|g.261686.CDS.589.
- ATP [cytosol_0] + H2O [cytosol_0] + Ala-Gln [extracellular_0] → H+ [cytosol_0] + Phosphate [cytosol_0] + ADP [cytosol_0] + Ala-Gln [cytosol_0]. Dipeptide transport via ABC system (ala-gln) (EC 3.6.3.23, 3.A.1.5.-), encoded by kb|g.261686.CDS.23 or kb|g.261686.CDS.20.
- ATP [cytosol_0] + H2O [cytosol_0] + L-Isoleucine [extracellular_0] → H+ [cytosol_0] + Phosphate [cytosol_0] + ADP [cytosol_0] + L-Isoleucine [cytosol_0]. L-Isoleucine-ABC transport (EC 3.6.3.22), encoded by (kb|g.261686.CDS.1159 or kb|g.261686.CDS.706) or kb|g.261686.CDS.707 or kb|g.261686.CDS.705.
- NH3 [extracellular_0] ⇌ NH3 [cytosol_0]. Ammonia transport via diffusion, encoded by kb|g.261686.CDS.434.
- ATP [cytosol_0] + BET [extracellular_0] + H2O [cytosol_0] → H+ [cytosol_0] + BET [cytosol_0] + Phosphate [cytosol_0] + ADP [cytosol_0]. Betaine-ABC transport (EC 3.A.1.12.-), encoded by kb|g.261686.CDS.589.
- ATP [cytosol_0] + H2O [cytosol_0] + L-Leucine [extracellular_0] → H+ [cytosol_0] + Phosphate [cytosol_0] + ADP [cytosol_0] + L-Leucine [cytosol_0]. L-Leucine-ABC transport (EC 3.6.3.22), encoded by (kb|g.261686.CDS.1159 or kb|g.261686.CDS.706) or kb|g.261686.CDS.707 or kb|g.261686.CDS.705.
- HYXN [extracellular_0] + H+ [extracellular_0] ⇌ HYXN [cytosol_0] + H+ [cytosol_0]. Hypoxanthine ion-coupled transport, encoded by kb|g.261686.CDS.872.
- ATP [cytosol_0] + H2O [cytosol_0] + Fe2+ [extracellular_0] → H+ [cytosol_0] + Phosphate [cytosol_0] + Fe2+ [cytosol_0] + ADP [cytosol_0]. iron (II) transport via ABC system, encoded by unknown gene.
- Cl- [extracellular_0] ⇌ Cl- [cytosol_0]. chlorideion transport out via diffusion, encoded by unknown gene.
- ATP [cytosol_0] + H2O [cytosol_0] + BIOT [extracellular_0] → H+ [cytosol_0] + Phosphate [cytosol_0] + BIOT [cytosol_0] + ADP [cytosol_0]. Biotin ABC transporter, encoded by kb|g.261686.CDS.802.
- ATP [cytosol_0] + H2O [cytosol_0] + gly-glu-L [extracellular_0] → H+ [cytosol_0] + Phosphate [cytosol_0] + gly-glu-L [cytosol_0] + ADP [cytosol_0]. Dipeptide transport via ABC system (gly-glu), encoded by kb|g.261686.CDS.23 or kb|g.261686.CDS.20.
- ATP [cytosol_0] + H2O [cytosol_0] + Gly-Gln [extracellular_0] → H+ [cytosol_0] + Phosphate [cytosol_0] + ADP [cytosol_0] + Gly-Gln [cytosol_0]. Dipeptide transport via ABC system (gly-gln) (EC 3.6.3.23, 3.A.1.5.-), encoded by kb|g.261686.CDS.23 or kb|g.261686.CDS.20.
- gly-asn-L [extracellular_0] + ATP [cytosol_0] + H2O [cytosol_0] → H+ [cytosol_0] + gly-asn-L [cytosol_0] + Phosphate [cytosol_0] + ADP [cytosol_0]. Dipeptide transport via ABC system (gly-asn) (EC 3.A.1.5.-), encoded by kb|g.261686.CDS.23 or kb|g.261686.CDS.20.
- ATP [cytosol_0] + H2O [cytosol_0] + Cd2+ [cytosol_0] → H+ [cytosol_0] + Phosphate [cytosol_0] + Cd2+ [extracellular_0] + ADP [cytosol_0]. cadmium transport out via ABC system (EC 3.6.3.3, 3.6.3.46, 3.A.3.-.-), encoded by kb|g.261686.CDS.174.
- Cytosine [extracellular_0] + H+ [extracellular_0] ⇌ Cytosine [cytosol_0] + H+ [cytosol_0]. cytosine transport in via proton symport, encoded by kb|g.261686.CDS.904.
- Ni2+ [extracellular_0] + ATP [cytosol_0] + H2O [cytosol_0] → Ni2+ [cytosol_0] + H+ [cytosol_0] + Phosphate [cytosol_0] + ADP [cytosol_0]. Nickel-ABC transport (EC 3.6.3.24, 7.2.2.i), encoded by kb|g.261686.CDS.309.
- ATP [cytosol_0] + H2O [cytosol_0] + Hg2+ [cytosol_0] → H+ [cytosol_0] + Phosphate [cytosol_0] + ADP [cytosol_0] + Hg2+ [extracellular_0]. Mercury (Hg+2) ABC transporter, encoded by kb|g.261686.CDS.174.
- H+ [extracellular_0] + Sulfate [extracellular_0] ⇌ H+ [cytosol_0] + Sulfate [cytosol_0]. sulfate transport in via proton symport (EC 2.A.53.-.-), encoded by unknown gene.
- ATP [cytosol_0] + H2O [cytosol_0] + L-alanylglycine [extracellular_0] → H+ [cytosol_0] + Phosphate [cytosol_0] + L-alanylglycine [cytosol_0] + ADP [cytosol_0]. Dipeptide transport via ABC system (ala-gly) (EC 3.6.3.23, 3.A.1.5.-), encoded by kb|g.261686.CDS.23 or kb|g.261686.CDS.20.
- H+ [extracellular_0] + Thiamin [extracellular_0] ⇌ H+ [cytosol_0] + Thiamin [cytosol_0]. Thiamine transport in via proton symport, encoded by kb|g.261686.CDS.904.
- ATP [cytosol_0] + Gly-Met [extracellular_0] + H2O [cytosol_0] → H+ [cytosol_0] + Gly-Met [cytosol_0] + Phosphate [cytosol_0] + ADP [cytosol_0]. Dipeptide transport via ABC system (gly-met) (EC 3.6.3.23, 3.A.1.5.-), encoded by kb|g.261686.CDS.23 or kb|g.261686.CDS.20.
- Uracil [extracellular_0] + H+ [extracellular_0] ⇌ Uracil [cytosol_0] + H+ [cytosol_0]. Uracil ion-coupled transport (EC 2.A.40.-.-), encoded by kb|g.261686.CDS.904.
- Xylose [extracellular_0] + ATP [cytosol_0] + H2O [cytosol_0] → Xylose [cytosol_0] + H+ [cytosol_0] + Phosphate [cytosol_0] + ADP [cytosol_0]. D-Xylose-ABC transport, encoded by kb|g.261686.CDS.128 and kb|g.261686.CDS.127 and kb|g.261686.CDS.129.
- ATP [cytosol_0] + H2O [cytosol_0] + Pb [cytosol_0] → H+ [cytosol_0] + Phosphate [cytosol_0] + ADP [cytosol_0] + Pb [extracellular_0]. Lead (Pb+2) ABC transporter, encoded by kb|g.261686.CDS.174.
- Co2+ [cytosol_0] ⇌ Co2+ [extracellular_0]. cobalt transport in/out via permease (no H+), encoded by kb|g.261686.CDS.1100.
- Gly-Phe [extracellular_0] + ATP [cytosol_0] + H2O [cytosol_0] → Gly-Phe [cytosol_0] + Phosphate [cytosol_0] + ADP [cytosol_0]. Gly-Phe ABC transporters (EC 3.A.1.5.-), encoded by kb|g.261686.CDS.23 or kb|g.261686.CDS.20.
- Urea [extracellular_0] ⇌ Urea [cytosol_0]. Urea transport via facilitate diffusion, encoded by unknown gene.
- Putrescine [extracellular_0] + ATP [cytosol_0] + H2O [cytosol_0] → H+ [cytosol_0] + Putrescine [cytosol_0] + Phosphate [cytosol_0] + ADP [cytosol_0]. Putrescine-ABC transport (EC 3.6.3.31), encoded by unknown gene and kb|g.261686.CDS.372 and kb|g.261686.CDS.371 and unknown genes and kb|g.261686.CDS.370.
- ATP [cytosol_0] + H2O [cytosol_0] + ala-L-Thr-L [extracellular_0] → H+ [cytosol_0] + Phosphate [cytosol_0] + ala-L-Thr-L [cytosol_0] + ADP [cytosol_0]. Dipeptide transport via ABC system (ala-thr) (EC 3.A.1.5.-), encoded by kb|g.261686.CDS.23 or kb|g.261686.CDS.20.
- ATP [cytosol_0] + gly-pro-L [extracellular_0] + H2O [cytosol_0] → H+ [cytosol_0] + gly-pro-L [cytosol_0] + Phosphate [cytosol_0] + ADP [cytosol_0]. Dipeptide transport via ABC system (gly-pro-L) (EC 3.A.1.5.-), encoded by kb|g.261686.CDS.23 or kb|g.261686.CDS.20.
- Allantoin [extracellular_0] + H+ [extracellular_0] ⇌ Allantoin [cytosol_0] + H+ [cytosol_0]. allantoin transport in via proton symport, encoded by kb|g.261686.CDS.904.
- fe3 [extracellular_0] + ATP [cytosol_0] + H2O [cytosol_0] → fe3 [cytosol_0] + H+ [cytosol_0] + Phosphate [cytosol_0] + ADP [cytosol_0]. Fe3+-ABC transport (EC 3.6.3.30, 7.2.2.e), encoded by unknown gene.
- H2O [cytosol_0] → H2O [extracellular_0]. H2Ot5, encoded by unknown gene.
- CO2 [extracellular_0] ⇌ CO2 [cytosol_0]. CO2 transport via diffusion, encoded by unknown gene.
- O2 [extracellular_0] ⇌ O2 [cytosol_0]. O2 transport via diffusion, encoded by unknown gene.
- Mg [cytosol_0] ⇌ Mg [extracellular_0]. magnesium transport in/out via permease (no H+) (EC 1.A.35.-.-), encoded by kb|g.261686.CDS.1100.
- ATP [cytosol_0] + H2O [cytosol_0] + Mg [extracellular_0] → H+ [cytosol_0] + Phosphate [cytosol_0] + ADP [cytosol_0] + Mg [cytosol_0]. magnesium transport via ABC system (EC 3.6.3.2, 7.2.2.m), encoded by unknown gene.
- D-Ribose [extracellular_0] + ATP [cytosol_0] + H2O [cytosol_0] → H+ [cytosol_0] + D-Ribose [cytosol_0] + Phosphate [cytosol_0] + ADP [cytosol_0]. D-Ribose ABC transport (EC 3.6.3.17), encoded by unknown gene and kb|g.261686.CDS.782 and (kb|g.261686.CDS.218 or kb|g.261686.CDS.783) and unknown gene.
- D-Ribose [cytosol_0] + ATP [cytosol_0] + H2O [cytosol_0] → H+ [cytosol_0] + D-Ribose [extracellular_0] + Phosphate [cytosol_0] + ADP [cytosol_0]. D-ribose transport out via ABC system (EC 3.A.1.2.-), encoded by unknown gene and kb|g.261686.CDS.782 and (kb|g.261686.CDS.218 or kb|g.261686.CDS.783) and unknown gene.
- Cu2+ [extracellular_0] + ATP [cytosol_0] + H2O [cytosol_0] → Cu2+ [cytosol_0] + H+ [cytosol_0] + Phosphate [cytosol_0] + ADP [cytosol_0]. Copper transport via ABC system, encoded by kb|g.261686.CDS.174.
- Cu2+ [cytosol_0] + ATP [cytosol_0] + H2O [cytosol_0] → Cu2+ [extracellular_0] + H+ [cytosol_0] + Phosphate [cytosol_0] + ADP [cytosol_0]. Copper export via ATPase (EC 3.6.3.-, 3.6.3.4, 3.A.3.-.-), encoded by kb|g.261686.CDS.174.

Genes: kb|g.261686.CDS.23, kb|g.261686.CDS.20, kb|g.261686.CDS.1159, kb|g.261686.CDS.706, kb|g.261686.CDS.705, kb|g.261686.CDS.707, kb|g.261686.CDS.782, kb|g.261686.CDS.218, kb|g.261686.CDS.783, kb|g.261686.CDS.1100, kb|g.261686.CDS.152, kb|g.261686.CDS.154, kb|g.261686.CDS.153, kb|g.261686.CDS.429, kb|g.261686.CDS.431, kb|g.261686.CDS.430, kb|g.261686.CDS.428, kb|g.261686.CDS.936, kb|g.261686.CDS.937, kb|g.261686.CDS.790, kb|g.261686.CDS.789, kb|g.261686.CDS.791, kb|g.261686.CDS.787, kb|g.261686.CDS.796, kb|g.261686.CDS.793, kb|g.261686.CDS.799, kb|g.261686.CDS.792, kb|g.261686.CDS.788, kb|g.261686.CDS.795, kb|g.261686.CDS.794, kb|g.261686.CDS.798, kb|g.261686.CDS.800, kb|g.261686.CDS.797, kb|g.261686.CDS.372, kb|g.261686.CDS.371, kb|g.261686.CDS.370, kb|g.261686.CDS.939, kb|g.261686.CDS.932, kb|g.261686.CDS.306, kb|g.261686.CDS.305, kb|g.261686.CDS.931, kb|g.261686.CDS.589, kb|g.261686.CDS.434, kb|g.261686.CDS.872, kb|g.261686.CDS.802, kb|g.261686.CDS.174, kb|g.261686.CDS.904, kb|g.261686.CDS.309, kb|g.261686.CDS.128, kb|g.261686.CDS.127, kb|g.261686.CDS.129